Pathway: Nucleotide excision repair - Cedecea neteri M006
KEGG pathway cem03420
Organism: Cedecea neteri M006 (Prokaryotes > Bacteria > Enterobacteria > Cedecea)
Projected from a reference pathway through KEGG orthologs, so not all of it need apply to this organism.
Class: Genetic Information Processing > Replication and repair

Genes
  LH23_13855: transcription-repair coupling factor [K03723; EC 5.6.2.4]
  LH23_06750: excinuclease ABC subunit A [K03701]
  LH23_11915: excinuclease ABC subunit B [K03702]
  uvrC (LH23_19645): excinuclease ABC subunit C [K03703]
  uvrD (LH23_06145): DNA-dependent helicase II [K03657; EC 5.6.2.4]
  LH23_05400: DNA polymerase I [K02335; EC 2.7.7.7]
  ligB (LH23_05500): NAD-dependent DNA ligase LigB [K01972; EC 6.5.1.2]
  ligA (LH23_22280): NAD-dependent DNA ligase LigA [K01972; EC 6.5.1.2]
